Escherichia coli 042 (maitevs/proyecto_redes): Glycine and Serine Metabolism
Organism: Escherichia coli 042
6 reactions and 10 genes.
The model file names no subsystems; reactions are grouped by the subsystem or pathway that their identifiers have in BiGG, VMH, KEGG or MetaCyc, so a group may be only a fragment of its pathway.

- ATP-energy + D-glycerate → D-Glycerate 2-phosphate + ADP + H+ in the cytosol. Glycerate Kinase (EC 2.7.1.165, 2.7.1.31), encoded by WP_001302086.1 or EC042_RS14075 or EC042_RS09580.
- NAD+ + L-threonine → L-2-amino-3-oxobutanoic acid + H+ + NADH in the cytosol. L-threonine dehydrogenase (EC 1.1.1.103), encoded by 216592.3.4078.peg.
- Acetyl-CoA + Glycine ⇌ L-2-amino-3-oxobutanoic acid + CoA in the cytosol. Glycine C-acetyltransferase (EC 2.3.1.29, 2.3.1.37), encoded by 216592.3.3398_5.peg or 216592.3.4079_4.peg.
- 3-phosphonatooxypyruvate(3-) + L-glutamate → 2-Oxoglutarate + O-Phospho-L-serine in the cytosol. Phosphoserine Transaminase (EC 2.6.1.52), encoded by 216592.3.1030_2.peg.
- H2O + O-Phospho-L-serine → phosphate + L-serine in the cytosol. Phosphoserine Phosphatase (L-Serine) (EC 3.1.3.3), encoded by 216592.3.2893_6.peg or 216592.3.5082_4.peg.
- L-serine + 5,6,7,8-Tetrahydrofolate ⇌ Glycine + H2O + 5,10-Methylenetetrahydrofolate in the cytosol. Glycine Hydroxymethyltransferase, Reversible (EC 2.1.2.1), encoded by 216592.3.2884.peg.